Geraniol degradation - Pseudomonas aeruginosa PAO1
KEGG pathway pae00281
Organism: Pseudomonas aeruginosa PAO1 (Prokaryotes > Bacteria > other Gammaproteobacteria > Pseudomonas)
Derived from the reference map by orthology, which does not show that the pathway is active here.
Class: Metabolism > Metabolism of terpenoids and polyketides

Reactions:
- Geranoyl-CoA => 3-(4-Methylpent-3-en-1-yl)pent-2-enedioyl-CoA. ATP + Geranoyl-CoA + HCO3- <=> ADP + Orthophosphate + 3-(4-Methylpent-3-en-1-yl)pent-2-enedioyl-CoA (R03494, EC 6.4.1.5). Catalysed by geranyl-CoA carboxylase alpha subunit: atuF (PA2891); geranyl-CoA carboxylase beta subunit: atuC (PA2888).
- 3-(4-Methylpent-3-en-1-yl)pent-2-enedioyl-CoA => 3-Hydroxy-3-(4-methylpent-3-en-1-yl)glutaryl-CoA. 3-Hydroxy-3-(4-methylpent-3-en-1-yl)glutaryl-CoA <=> 3-(4-Methylpent-3-en-1-yl)pent-2-enedioyl-CoA + H2O (R03493, EC 4.2.1.57). Catalysed by isohexenylglutaconyl-CoA hydratase: atuE (PA2890).
- 3-Hydroxy-3-(4-methylpent-3-en-1-yl)glutaryl-CoA => 7-Methyl-3-oxo-6-octenoyl-CoA. 3-Hydroxy-3-(4-methylpent-3-en-1-yl)glutaryl-CoA <=> 7-Methyl-3-oxo-6-octenoyl-CoA + Acetate (R08090, EC 4.1.3.4). Catalysed by hydroxymethylglutaryl-CoA lyase: liuE (PA2011).
- 7-Methyl-3-oxo-6-octenoyl-CoA => 5-Methylhex-4-enoyl-CoA. 7-Methyl-3-oxo-6-octenoyl-CoA + CoA <=> 5-Methylhex-4-enoyl-CoA + Acetyl-CoA (R08091, EC 2.3.1.16). Catalysed by acetyl-CoA acyltransferase: PA2940, foaB (PA3013), PA3454.
- (2E)-5-Methylhexa-2,4-dienoyl-CoA => 3-Hydroxy-5-methylhex-4-enoyl-CoA. (2E)-5-Methylhexa-2,4-dienoyl-CoA + H2O <=> 3-Hydroxy-5-methylhex-4-enoyl-CoA (R08093, EC 4.2.1.17). Catalysed by enoyl-CoA hydratase: PA1821, PA1748, PA3426, PA1629; 3-hydroxyacyl-CoA dehydrogenase / enoyl-CoA hydratase / 3-hydroxybutyryl-CoA epimerase: PA1737; 3-hydroxyacyl-CoA dehydrogenase / enoyl-CoA hydratase / 3-hydroxybutyryl-CoA epimerase / enoyl-CoA isomerase: faoA (PA3014).
- 3-Hydroxy-5-methylhex-4-enoyl-CoA => 5-Methyl-3-oxo-4-hexenoyl-CoA. 3-Hydroxy-5-methylhex-4-enoyl-CoA + NAD+ <=> 5-Methyl-3-oxo-4-hexenoyl-CoA + NADH + H+ (R08094, EC 1.1.1.35). Catalysed by 3-hydroxyacyl-CoA dehydrogenase / enoyl-CoA hydratase / 3-hydroxybutyryl-CoA epimerase: PA1737; 3-hydroxyacyl-CoA dehydrogenase / enoyl-CoA hydratase / 3-hydroxybutyryl-CoA epimerase / enoyl-CoA isomerase: faoA.
- 5-Methyl-3-oxo-4-hexenoyl-CoA => 3-Methylcrotonyl-CoA. 5-Methyl-3-oxo-4-hexenoyl-CoA + CoA <=> 3-Methylcrotonyl-CoA + Acetyl-CoA (R08095, EC 2.3.1.16). Catalysed by acetyl-CoA acyltransferase: PA2940, foaB, PA3454.
- (R)-(+)-Citronellal => Citronellate. (R)-(+)-Citronellal + NAD+ + H2O <=> Citronellate + NADH + H+ (R08087, EC 1.2.1.-). Catalysed by citronellol/citronellal dehydrogenase: atuB (PA2887); citronellol/citronellal dehydrogenase: atuG (PA2892).
- Citronellate => Citronellyl-CoA. Citronellate + CoA + ATP <=> Citronellyl-CoA + AMP + Diphosphate (R08088, EC 6.2.1.-). Catalysed by citronellyl-CoA synthetase: atuH (PA2893).
- Citronellyl-CoA => Geranoyl-CoA. Citronellyl-CoA + Acceptor <=> Geranoyl-CoA + Reduced acceptor (R08089, EC 1.3.99.-). Catalysed by citronellyl-CoA dehydrogenase: atuD (PA2889).
- (S)-(-)-Citronellal => Citronellate. (S)-(-)-Citronellal + NAD+ + H2O <=> Citronellate + NADH + H+ (R08096, EC 1.2.1.-). Catalysed by citronellol/citronellal dehydrogenase: atuB; citronellol/citronellal dehydrogenase: atuG.
- beta-Citronellol + NAD+ <=> (R)-(+)-Citronellal + NADH + H+ (R10125, EC 1.1.1.-). Catalysed by citronellol/citronellal dehydrogenase: atuB; citronellol/citronellal dehydrogenase: atuG.
- (-)-Citronellol + NAD+ <=> (S)-(-)-Citronellal + NADH + H+ (R10126, EC 1.1.1.-). Catalysed by citronellol/citronellal dehydrogenase: atuB; citronellol/citronellal dehydrogenase: atuG.
